# Protein export - Francisella tularensis subsp. holarctica FSC200
KEGG pathway fti03060
Organism: Francisella tularensis subsp. holarctica FSC200 (Prokaryotes > Bacteria > other Gammaproteobacteria > Francisella)
Projected from a reference pathway through KEGG orthologs, so not all of it need apply to this organism.
Class: Genetic Information Processing > Folding, sorting and degradation

## Genes
  secY (FTS_0253): preprotein translocase subunit SecY [K03076]
  secE (FTS_1707): preprotein translocase subunit SecE [K03073]
  secG (FTS_1734): preprotein translocase subunit SecG [K03075]
  secD (FTS_0838): preprotein translocase subunit SecD [K03072]
  secF (FTS_0839): preprotein translocase subunit SecF [K03074]
  yajC (FTS_0837): preprotein translocase family protein [K03210]
  yidC (FTS_0174): membrane protein of unknown function [K03217]
  secA (FTS_1429): preprotein translocase subunit SecA [K03070; EC 7.4.2.8]
  secB1 (FTS_0010): preprotein translocase subunit SecB [K03071]
  secB2 (FTS_0290): preprotein translocase subunit SecB [K03071]
  ffh (FTS_1213): signal recognition particle GTPase [K03106; EC 3.6.5.4]
  ftsY (FTS_1616): cell division protein, signal recognition particle GTPase [K03110]
  lepB (FTS_0554): signal peptidase I [K03100; EC 3.4.21.89]
  lspA (FTS_0425): lipoprotein signal peptidase [K03101; EC 3.4.23.36]
